EMBL GEMs Lactobacillus parabrevis ATCC 53295 RODS DW: Nucleotides and nucleic acids
Organism: Lactobacillus parabrevis ATCC 53295 RODS DW
10 reactions and 3 genes.
The model file names no subsystems; reactions are grouped by the subsystem or pathway that their identifiers have in BiGG, VMH, KEGG or MetaCyc, so a group may be only a fragment of its pathway.

1. 3  nucleotidase  3  AMP, EC 3.1.3.6
   H2O + 3'-AMP -> Adenosine + Phosphate  (cytosol)
   Genes: WP_020089117.1

2. 3  nucleotidase  3  UMP, EC 3.1.3.6
   H2O + 3'-UMP -> Phosphate + Uridine  (cytosol)
   Genes: WP_020089117.1

3. 3  nucleotidase  3  cMP, EC 3.1.3.6
   H2O + 3'-cmp -> Cytidine + Phosphate  (cytosol)
   Genes: WP_020089117.1

4. 3  nucleotidase  guanosine 3  phosphate, EC 3.1.3.6
   H2O + 3'-GMP -> Guanosine + Phosphate  (cytosol)
   Genes: WP_020089117.1

5. Deoxycytidine kinase, EC 2.7.1.145, 2.7.1.213, 2.7.1.74
   ATP + Deoxycytidine -> ADP + DCMP + H+  (cytosol)
   Genes: WP_020089218.1

6. NAD kinase  GTP, EC 2.7.1.23
   GTP + NAD+ -> GDP + H+ + NADP+  (cytosol)
   Genes: WP_020089260.1

7. NAD kinase  dATP, EC 2.7.1.23
   DATP + NAD+ -> DADP + H+ + NADP+  (cytosol)
   Genes: WP_020089260.1

8. NAD kinase  dGTP, EC 2.7.1.23
   DGTP + NAD+ -> DGDP + H+ + NADP+  (cytosol)
   Genes: WP_020089260.1

9. NAD kinase  dCTP, EC 2.7.1.23
   DCTP + NAD+ -> DCDP + H+ + NADP+  (cytosol)
   Genes: WP_020089260.1

10. NAD kinase  dTTP, EC 2.7.1.23
   DTTP + NAD+ -> DTDP + H+ + NADP+  (cytosol)
   Genes: WP_020089260.1